Pyrimidine catabolism in Peptoniphilus timonensis JC401
Subsystem of AGORA 1.03 Peptoniphilus timonensis JC401, a genome-scale metabolic model of Peptoniphilus timonensis JC401. It holds 14 reactions and 11 genes.

1. DCMP Deaminase, EC 3.5.4.12
   dCMP + H2O + H+ <-> dUMP + Ammonium  (cytosol)
   Genes: g.24182.CDS.1596

2. 5-Nucleotidase (dUMP), EC 3.1.3.5, 3.1.3.89
   dUMP + H2O -> Deoxyuridine + phosphate  (cytosol)
   Genes: g.24182.CDS.1736

3. dCTP aminohydrolase (dUMP-forming)
   dCTP + 2 H2O -> dUMP + Ammonium + Diphosphate  (cytosol)
   Genes: g.24182.CDS.46

4. Deoxycytidine Deaminase, EC 3.5.4.5
   Deoxycytidine + H2O + H+ -> Deoxyuridine + Ammonium  (cytosol)
   Genes: g.24182.CDS.46 or g.24182.CDS.1309

5. Dihydropyrimidinase (5, 6-Dihydrouracil), EC 3.5.2.2
   5,6-dihydrouracil + H2O -> N-carbamoyl-beta-alaninate + H+  (cytosol)
   Genes: g.24182.CDS.1215 or g.24182.CDS.1060

6. Dihydropyrimidinase (Dihydrothymine), EC 3.5.2.2
   5,6-dihydrothymine + H2O -> 3-Ureidoisobutyrate + H+  (cytosol)
   Genes: g.24182.CDS.1215 or g.24182.CDS.1060

7. DUTP Diphosphatase, EC 3.6.1.-, 3.6.1.23, 3.6.1.9
   dUTP + H2O -> dUMP + H+ + Diphosphate  (cytosol)
   Genes: (g.24182.CDS.316 or g.24182.CDS.1677) or g.24182.CDS.1790

8. 5-Nucleotidase (CMP), EC 3.1.3.5, 3.1.3.91
   CMP + H2O -> Cytidine + phosphate  (cytosol)

9. Cytidine Deaminase, EC 3.5.4.5
   Cytidine + H2O + H+ -> Ammonium + Uridine  (cytosol)
   Genes: g.24182.CDS.46 or g.24182.CDS.1309

10. Pyrimidine-Nucleoside Phosphorylase (Uracil), EC 2.4.2.2, 2.4.2.3
   phosphate + Uridine <-> alpha-D-Ribose 1-phosphate + uracil  (cytosol)
   Genes: g.24182.CDS.519

11. pyrimidine nucleoside phosphorylase cytosine
   cytosine + alpha-D-Ribose 1-phosphate <-> Cytidine + phosphate  (cytosol)
   Genes: g.24182.CDS.519

12. 5-Nucleotidase (dTMP), EC 3.1.3.35, 3.1.3.5, 3.1.3.89
   dTMP + H2O -> phosphate + Thymidine  (cytosol)

13. P1,P4-Bis(5-nucleosyl)-tetraphosphate nucleotidohydrolase
   H2O + P1,P4-Bis(5-uridyl) tetraphosphate; UppppU <-> 2 H+ + UMP + UTP  (cytosol)
   Genes: g.24182.CDS.531

14. 5-Nucleotidase (UMP), EC 3.1.3.5
   H2O + UMP -> phosphate + Uridine  (cytosol)

Genes: g.24182.CDS.46, g.24182.CDS.1309, g.24182.CDS.1596, g.24182.CDS.1215, g.24182.CDS.1060, g.24182.CDS.316, g.24182.CDS.1677, g.24182.CDS.1790, g.24182.CDS.1736, g.24182.CDS.519, g.24182.CDS.531